Nicotinate and nicotinamide metabolism - Chlamydia muridarum Nigg3 CMUT3-5
KEGG pathway cmz00760
Organism: Chlamydia muridarum Nigg3 CMUT3-5 (Prokaryotes > Bacteria > Chlamydiota > Chlamydia)
The steps and any description are KEGG's general ones. This genome's genes are matched to them by orthology.
Class: Metabolism > Metabolism of cofactors and vitamins

## Reactions
* Nicotinate D-ribonucleotide => Nicotinate D-ribonucleoside. Nicotinate D-ribonucleotide + H2O <=> Nicotinate D-ribonucleoside + Orthophosphate (R03346, EC 3.1.3.5). Catalysed by 5'/3'-nucleotidase: TAC_02590.
* Nicotinamide D-ribonucleotide => Nicotinamide-beta-riboside. Nicotinamide D-ribonucleotide + H2O <=> Nicotinamide-beta-riboside + Orthophosphate (R02323, EC 3.1.3.5). Catalysed by 5'/3'-nucleotidase: TAC_02590.
